Model Exported from COBRA Toolbox (emilpaulitz/PCM): MetaCyc:TCA cycle variation V (plant)
Organism: an organism or community that the file does not name
10 reactions and 2 genes.

1. 2-oxoglutarate:NAD+ 2-oxidoreductase (CoA-succinylating);, EC 1.2.1.105
   alpha-Ketoglutarate, 2-Oxoglutarate + Coenzyme A + Nicotinamide adenine dinucleotide + 0.447201 prot_standard → Nicotinamide adenine dinucleotide - reduced + Succinyl-CoA + CO2, carbon dioxide  (chloroplast)
   Note: Evidence and GPR from Uniprot or BRENDA

2. pyruvate:NAD+ 2-oxidoreductase (CoA-acetylating);, EC 1.2.1.104
   Pyruvate + Coenzyme A + Nicotinamide adenine dinucleotide + 0.447201 prot_standard → Nicotinamide adenine dinucleotide - reduced + [FA0705] CoA 2:0 [Acetyl coenzyme A] + CO2, carbon dioxide  (chloroplast)
   Note: Imported from aragem model, gpr from Uniprot

3. acetyl-CoA:oxaloacetate C-acetyltransferase (thioester-hydrolysing), EC 2.3.3.1, 2.3.3.3, 2.3.3.5, 2.3.3.16
   H2O, water + [FA0705] CoA 2:0 [Acetyl coenzyme A] + Oxaloacetate + 0.447201 prot_standard → H+, proton + Citrate + Coenzyme A  (chloroplast)

4. (S)-malate:NAD+ oxidoreductase (reversible), EC 1.1.1.37
   Nicotinamide adenine dinucleotide - reduced + Oxaloacetate + H+, proton + 0.0021426 prot_G00826 → Malate + Nicotinamide adenine dinucleotide  (chloroplast)
   Genes: ATN13_3G43270

5. (S)-malate:NAD+ oxidoreductase (decarboxylating), EC 1.1.1.38, 1.1.1.39
   Malate + Nicotinamide adenine dinucleotide + 0.447201 prot_standard → Nicotinamide adenine dinucleotide - reduced + Pyruvate + CO2, carbon dioxide  (chloroplast)
   Note: Imported from aragem model, gpr from Uniprot

6. (S)-malate:NAD+ oxidoreductase, EC 1.1.1.37
   Malate + Nicotinamide adenine dinucleotide + 0.00206286 prot_G00826 → Nicotinamide adenine dinucleotide - reduced + Oxaloacetate + H+, proton  (chloroplast)
   Genes: ATN13_3G43270

7. (S)-malate hydro-lyase (fumarate-forming), EC 4.2.1.2
   Malate + 0.447201 prot_standard → H2O, water + Fumarate  (chloroplast)
   Note: Imported from aragem model, gpr from Uniprot

8. (S)-malate hydro-lyase (fumarate-forming) (reversible), EC 4.2.1.2
   H2O, water + Fumarate + 0.447201 prot_standard → Malate  (chloroplast)
   Note: Imported from aragem model, gpr from Uniprot

9. citrate hydro-lyase (cis-aconitate-forming) (reversible), EC 4.2.1.3
   H2O, water + cis-Aconitate + 4.82356 prot_G00634 → Citrate  (chloroplast)
   Genes: ATN13_2G13780

10. citrate hydro-lyase (cis-aconitate-forming), EC 4.2.1.3
   Citrate + 4.73255 prot_G00634 → H2O, water + cis-Aconitate  (chloroplast)
   Genes: ATN13_2G13780

Genes: ATN13_3G43270, ATN13_2G13780